# Cardiolipin Biosynthesis CL(20:4(5Z,8Z,11Z,14Z)/16:0/18:4(6Z,9Z,12Z,15Z)/18:1(9Z)) (SMP0681940)

Organism: Rattus norvegicus
Category: Metabolite Pathway / Metabolic
Propagated by homology from SMP0233544

## Description
Cardiolipin (CL) is an important component of the inner mitochondrial membrane where it constitutes about 20% of the total lipid composition. It is essential for the optimal function of numerous enzymes that are involved in mitochondrial energy metabolism (Wikipedia). Cardiolipin biosynthesis occurs mainly in the mitochondria, but there also exists an alternative synthesis route for CDP-diacylglycerol that takes place in the endoplasmic reticulum. This second route may supplement this pathway. All membrane-localized enzymes are coloured dark green in the image. First, dihydroxyacetone phosphate (or glycerone phosphate) from glycolysis is used by the cytosolic enzyme glycerol-3-phosphate dehydrogenase [NAD(+)] to synthesize sn-glycerol 3-phosphate. Second, the mitochondrial outer membrane enzyme glycerol-3-phosphate acyltransferase esterifies an acyl-group to the sn-1 position of sn-glycerol 3-phosphate to form 1-acyl-sn-glycerol 3-phosphate (lysophosphatidic acid or LPA). Third, the enzyme 1-acyl-sn-glycerol-3-phosphate acyltransferase converts LPA into phosphatidic acid (PA or 1,2-diacyl-sn-glycerol 3-phosphate) by esterifying an acyl-group to the sn-2 position of the glycerol backbone. PA is then transferred to the inner mitochondrial membrane to continue cardiolipin synthesis. Fourth, magnesium-dependent phosphatidate cytidylyltransferase catalyzes the conversion of PA into CDP-diacylglycerol. Fifth, CDP-diacylglycerol--glycerol-3-phosphate 3-phosphatidyltransferase synthesizes phosphatidylglycerophosphate (PGP). Sixth, phosphatidylglycerophosphatase and protein-tyrosine phosphatase dephosphorylates PGP to form phosphatidylglycerol (PG). Last, cardiolipin synthase catalyzes the synthesis of cardiolipin by transferring a phosphatidyl group from a second CDP-diacylglycerol to PG. It requires a divalent metal cation cofactor.

## References
PMID 15057822, PMID 22673903, PMID 15489334, PMID 15632090